One subsystem of NL_bin_18_pep (JianfengLiu1/Biohydrogen_GEMs_iMeta), a genome-scale metabolic model of an organism or community that the file does not name: 4 reactions and 3 genes.
The model file names no subsystems; reactions are grouped by the subsystem or pathway that their identifiers have in BiGG, VMH, KEGG or MetaCyc, so a group may be only a fragment of its pathway.

1. Malic enzyme (NAD), EC 1.1.1.38, 1.1.1.39
   L-Malate + NAD+ → CO2 + NADH + Pyruvate  (cytosol)
   Genes: NL_bin_18_GM000732

2. Malic enzyme (NADP), EC 1.1.1.40
   L-Malate + NADP+ → CO2 + NADPH + Pyruvate  (cytosol)
   Genes: NL_bin_18_GM000732

3. Inorganic diphosphatase, EC 3.6.1.1
   H2O + Diphosphate → H+ + 2 Phosphate  (cytosol)
   Genes: NL_bin_18_GM000573 or NL_bin_18_GM001200

4. Inorganic triphosphatase, EC 3.6.1.25
   H2O + Inorganic triphosphate → H+ + Phosphate + Diphosphate  (cytosol)
   Genes: NL_bin_18_GM001200

Subsystem: Anaplerotic Reactions